Biosynthesis of secondary metabolites - Ruminococcaceae bacterium CPB6 (part 1 of 2)
KEGG pathway rbp01110
Organism: Ruminococcaceae bacterium CPB6 (Prokaryotes > Bacteria > Clostridia > unclassified Oscillospiraceae)
Projected from a reference pathway through KEGG orthologs, so not all of it need apply to this organism.
Class: Pathway map

Valine/isoleucine biosynthesis, pyruvate => valine / 2-oxobutanoate => isoleucine (module M00019, complete in this genome):
1) Pyruvate <=> (S)-2-Acetolactate. (S)-2-Acetolactate + CO2 <=> 2 Pyruvate (R00226, EC 2.2.1.6). Catalysed by acetolactate synthase I/II/III large subunit: B6259_01625, B6259_09735; acetolactate synthase I/III small subunit: B6259_01630, B6259_09740.
2) (S)-2-Acetolactate <=> 3-Hydroxy-3-methyl-2-oxobutanoic acid (R05071, EC 1.1.1.86). Catalysed by ketol-acid reductoisomerase: B6259_09745.
3) 3-Hydroxy-3-methyl-2-oxobutanoic acid <=> (R)-2,3-Dihydroxy-3-methylbutanoate. (R)-2,3-Dihydroxy-3-methylbutanoate + NADP+ <=> 3-Hydroxy-3-methyl-2-oxobutanoic acid + NADPH + H+ (R04440, EC 1.1.1.86). Catalysed by ketol-acid reductoisomerase: B6259_09745.
* Alternative to steps 2-3: (S)-2-Acetolactate => (R)-2,3-Dihydroxy-3-methylbutanoate. (R)-2,3-Dihydroxy-3-methylbutanoate + NADP+ <=> (S)-2-Acetolactate + NADPH + H+ (R04439, EC 1.1.1.86). Catalysed by ketol-acid reductoisomerase: B6259_09745.
4) (R)-2,3-Dihydroxy-3-methylbutanoate <=> 3-Methyl-2-oxobutanoic acid. (R)-2,3-Dihydroxy-3-methylbutanoate <=> 3-Methyl-2-oxobutanoic acid + H2O (R04441, EC 4.2.1.9). Catalysed by dihydroxy-acid dehydratase: B6259_05505.
5) 3-Methyl-2-oxobutanoic acid <=> L-Valine. L-Valine + 2-Oxoglutarate <=> 3-Methyl-2-oxobutanoic acid + L-Glutamate (R01214, EC 2.6.1.42). Catalysed by branched-chain amino acid aminotransferase: B6259_04010.
6) New starting compound: 2-Oxobutanoate <=> (S)-2-Aceto-2-hydroxybutanoate. Pyruvate + 2-Oxobutanoate <=> (S)-2-Aceto-2-hydroxybutanoate + CO2 (R08648, EC 2.2.1.6). Catalysed by acetolactate synthase I/II/III large subunit: B6259_01625, B6259_09735; acetolactate synthase I/III small subunit: B6259_01630, B6259_09740.
7) (S)-2-Aceto-2-hydroxybutanoate <=> (R)-3-Hydroxy-3-methyl-2-oxopentanoate (R05069, EC 1.1.1.86). Catalysed by ketol-acid reductoisomerase: B6259_09745.
8) (R)-3-Hydroxy-3-methyl-2-oxopentanoate <=> (R)-2,3-Dihydroxy-3-methylpentanoate. (R)-2,3-Dihydroxy-3-methylpentanoate + NADP+ <=> (R)-3-Hydroxy-3-methyl-2-oxopentanoate + NADPH + H+ (R05068, EC 1.1.1.86). Catalysed by ketol-acid reductoisomerase: B6259_09745.
9) (R)-2,3-Dihydroxy-3-methylpentanoate <=> (S)-3-Methyl-2-oxopentanoic acid. (R)-2,3-Dihydroxy-3-methylpentanoate <=> (S)-3-Methyl-2-oxopentanoic acid + H2O (R05070, EC 4.2.1.9). Catalysed by dihydroxy-acid dehydratase: B6259_05505.
10) (S)-3-Methyl-2-oxopentanoic acid <=> L-Isoleucine. L-Isoleucine + 2-Oxoglutarate <=> (S)-3-Methyl-2-oxopentanoic acid + L-Glutamate (R02199, EC 2.6.1.42). Catalysed by branched-chain amino acid aminotransferase: B6259_04010.

Histidine biosynthesis, PRPP => histidine (module M00026, complete in this genome):
1) 5-Phospho-alpha-D-ribose 1-diphosphate <=> 1-(5-Phospho-D-ribosyl)-ATP. 1-(5-Phospho-D-ribosyl)-ATP + Diphosphate <=> ATP + 5-Phospho-alpha-D-ribose 1-diphosphate (R01071, EC 2.4.2.17). Catalysed by ATP phosphoribosyltransferase: B6259_05365; ATP phosphoribosyltransferase regulatory subunit: B6259_05370.
2) 1-(5-Phospho-D-ribosyl)-ATP <=> Phosphoribosyl-AMP. 1-(5-Phospho-D-ribosyl)-ATP + H2O <=> Phosphoribosyl-AMP + Diphosphate (R04035, EC 3.6.1.31). Catalysed by phosphoribosyl-ATP pyrophosphohydrolase: B6259_05335.
3) Phosphoribosyl-AMP <=> 5-(5-Phospho-D-ribosylaminoformimino)-1-(5-phosphoribosyl)-imidazole-4-carboxamide. Phosphoribosyl-AMP + H2O <=> 5-(5-Phospho-D-ribosylaminoformimino)-1-(5-phosphoribosyl)-imidazole-4-carboxamide (R04037, EC 3.5.4.19). Catalysed by phosphoribosyl-AMP cyclohydrolase: B6259_05340.
4) 5-(5-Phospho-D-ribosylaminoformimino)-1-(5-phosphoribosyl)-imidazole-4-carboxamide <=> N-(5'-Phospho-D-1'-ribulosylformimino)-5-amino-1-(5''-phospho-D-ribosyl)-4-imidazolecarboxamide (R04640, EC 5.3.1.16). Catalysed by phosphoribosylformimino-5-aminoimidazole carboxamide ribotide isomerase: B6259_05345.
5) N-(5'-Phospho-D-1'-ribulosylformimino)-5-amino-1-(5''-phospho-D-ribosyl)-4-imidazolecarboxamide <=> D-erythro-1-(Imidazol-4-yl)glycerol 3-phosphate. N-(5'-Phospho-D-1'-ribulosylformimino)-5-amino-1-(5''-phospho-D-ribosyl)-4-imidazolecarboxamide + L-Glutamine <=> D-erythro-1-(Imidazol-4-yl)glycerol 3-phosphate + 1-(5'-Phosphoribosyl)-5-amino-4-imidazolecarboxamide + L-Glutamate (R04558, EC 4.3.2.10). Catalysed by imidazole glycerol-phosphate synthase subunit HisF: B6259_06330; imidazole glycerol-phosphate synthase subunit HisH: B6259_06335.
6) D-erythro-1-(Imidazol-4-yl)glycerol 3-phosphate <=> 3-(Imidazol-4-yl)-2-oxopropyl phosphate. D-erythro-1-(Imidazol-4-yl)glycerol 3-phosphate <=> 3-(Imidazol-4-yl)-2-oxopropyl phosphate + H2O (R03457, EC 4.2.1.19). Catalysed by imidazoleglycerol-phosphate dehydratase: hisB (B6259_05350).
7) 3-(Imidazol-4-yl)-2-oxopropyl phosphate <=> L-Histidinol phosphate. L-Histidinol phosphate + 2-Oxoglutarate <=> 3-(Imidazol-4-yl)-2-oxopropyl phosphate + L-Glutamate (R03243, EC 2.6.1.9). Catalysed by histidinol-phosphate aminotransferase: B6259_05355.
8) L-Histidinol phosphate <=> L-Histidinol. L-Histidinol phosphate + H2O <=> L-Histidinol + Orthophosphate (R03013, EC 3.1.3.15). Catalysed by histidinol-phosphatase (PHP family): B6259_03455.
9) L-Histidinol <=> L-Histidinal. L-Histidinol + NAD+ <=> L-Histidinal + NADH + H+ (R03012, EC 1.1.1.23). Catalysed by histidinol dehydrogenase: B6259_05360.
10) L-Histidinal <=> L-Histidine. L-Histidinal + H2O + NAD+ <=> L-Histidine + NADH + H+ (R01163, EC 1.1.1.23). Catalysed by histidinol dehydrogenase: B6259_05360.

Lysine biosynthesis, DAP aminotransferase pathway, aspartate => lysine (module M00527, complete in this genome):
1) L-Aspartate <=> 4-Phospho-L-aspartate. ATP + L-Aspartate <=> ADP + 4-Phospho-L-aspartate (R00480, EC 2.7.2.4). Catalysed by aspartate kinase: B6259_04305.
2) 4-Phospho-L-aspartate <=> L-Aspartate 4-semialdehyde. L-Aspartate 4-semialdehyde + Orthophosphate + NADP+ <=> 4-Phospho-L-aspartate + NADPH + H+ (R02291, EC 1.2.1.11). Catalysed by aspartate-semialdehyde dehydrogenase: B6259_05220.
3) L-Aspartate 4-semialdehyde <=> (2S,4S)-4-Hydroxy-2,3,4,5-tetrahydrodipicolinate. L-Aspartate 4-semialdehyde + Pyruvate <=> (2S,4S)-4-Hydroxy-2,3,4,5-tetrahydrodipicolinate + H2O (R10147, EC 4.3.3.7). Catalysed by 4-hydroxy-tetrahydrodipicolinate synthase: B6259_05225.
4) (2S,4S)-4-Hydroxy-2,3,4,5-tetrahydrodipicolinate <=> 2,3,4,5-Tetrahydrodipicolinate. 2,3,4,5-Tetrahydrodipicolinate + NAD+ + H2O <=> (2S,4S)-4-Hydroxy-2,3,4,5-tetrahydrodipicolinate + NADH + H+ (R04198, EC 1.17.1.8). Catalysed by 4-hydroxy-tetrahydrodipicolinate reductase: B6259_05230. Alternatively: 2,3,4,5-Tetrahydrodipicolinate + NADP+ + H2O <=> (2S,4S)-4-Hydroxy-2,3,4,5-tetrahydrodipicolinate + NADPH + H+ (R04199, EC 1.17.1.8). Catalysed by 4-hydroxy-tetrahydrodipicolinate reductase: B6259_05230.
5) 2,3,4,5-Tetrahydrodipicolinate <=> LL-2,6-Diaminoheptanedioate. LL-2,6-Diaminoheptanedioate + 2-Oxoglutarate <=> 2,3,4,5-Tetrahydrodipicolinate + L-Glutamate + H2O (R07613, EC 2.6.1.83). Catalysed by LL-diaminopimelate aminotransferase: B6259_04055, B6259_09920.
6) LL-2,6-Diaminoheptanedioate <=> meso-2,6-Diaminoheptanedioate (R02735, EC 5.1.1.7). Catalysed by diaminopimelate epimerase: B6259_04050.
7) meso-2,6-Diaminoheptanedioate <=> L-Lysine. meso-2,6-Diaminoheptanedioate <=> L-Lysine + CO2 (R00451, EC 4.1.1.20). Catalysed by diaminopimelate decarboxylase: B6259_05105.

Tryptophan biosynthesis, chorismate => tryptophan (module M00023, complete in this genome):
1) Chorismate <=> Anthranilate. Chorismate + Ammonia <=> Anthranilate + Pyruvate + H2O (R00985, EC 4.1.3.27). Catalysed by anthranilate synthase component I: B6259_01125; anthranilate synthase component II: B6259_01130. Alternatively: Chorismate + L-Glutamine <=> Anthranilate + Pyruvate + L-Glutamate (R00986, EC 4.1.3.27). Catalysed by anthranilate synthase component I: B6259_01125; anthranilate synthase component II: B6259_01130.
2) Anthranilate <=> N-(5-Phospho-D-ribosyl)anthranilate. N-(5-Phospho-D-ribosyl)anthranilate + Diphosphate <=> Anthranilate + 5-Phospho-alpha-D-ribose 1-diphosphate (R01073, EC 2.4.2.18). Catalysed by anthranilate phosphoribosyltransferase: B6259_01135.
3) N-(5-Phospho-D-ribosyl)anthranilate <=> 1-(2-Carboxyphenylamino)-1-deoxy-D-ribulose 5-phosphate (R03509, EC 5.3.1.24). Catalysed by phosphoribosylanthranilate isomerase: B6259_01145.
4) 1-(2-Carboxyphenylamino)-1-deoxy-D-ribulose 5-phosphate <=> Indoleglycerol phosphate. 1-(2-Carboxyphenylamino)-1-deoxy-D-ribulose 5-phosphate <=> Indoleglycerol phosphate + CO2 + H2O (R03508, EC 4.1.1.48). Catalysed by indole-3-glycerol phosphate synthase: B6259_01140.
5) Indoleglycerol phosphate <=> L-Tryptophan. L-Serine + Indoleglycerol phosphate <=> L-Tryptophan + D-Glyceraldehyde 3-phosphate + H2O (R02722, EC 4.2.1.20). Catalysed by tryptophan synthase alpha chain: B6259_01155, B6259_09930; tryptophan synthase beta chain: B6259_01150, B6259_09935.

Threonine biosynthesis, aspartate => homoserine => threonine (module M00018, complete in this genome):
1) L-Aspartate <=> 4-Phospho-L-aspartate. Reaction R00480 (B6259_04305), as in step 1 of module M00527.
2) 4-Phospho-L-aspartate <=> L-Aspartate 4-semialdehyde. Reaction R02291 (B6259_05220), as in step 2 of module M00527.
3) L-Aspartate 4-semialdehyde <=> L-Homoserine. L-Homoserine + NAD+ <=> L-Aspartate 4-semialdehyde + NADH + H+ (R01773, EC 1.1.1.3). Catalysed by homoserine dehydrogenase: B6259_04295. Alternatively: L-Homoserine + NADP+ <=> L-Aspartate 4-semialdehyde + NADPH + H+ (R01775, EC 1.1.1.3). Catalysed by homoserine dehydrogenase: B6259_04295.
4) L-Homoserine <=> O-Phospho-L-homoserine. ATP + L-Homoserine <=> ADP + O-Phospho-L-homoserine (R01771, EC 2.7.1.39). Catalysed by homoserine kinase: B6259_04300.
5) O-Phospho-L-homoserine <=> L-Threonine. O-Phospho-L-homoserine + H2O <=> L-Threonine + Orthophosphate (R01466, EC 4.2.3.1). Catalysed by threonine synthase: B6259_05070.

Leucine biosynthesis, 2-oxoisovalerate => 2-oxoisocaproate (module M00432, complete in this genome):
1) 3-Methyl-2-oxobutanoic acid + Acetyl-CoA <=> alpha-Isopropylmalate. alpha-Isopropylmalate + CoA <=> Acetyl-CoA + 3-Methyl-2-oxobutanoic acid + H2O (R01213, EC 2.3.3.13). Catalysed by 2-isopropylmalate synthase: B6259_09010.
2) alpha-Isopropylmalate <=> (2R,3S)-3-Isopropylmalate. alpha-Isopropylmalate <=> 2-Isopropylmaleate + H2O (R03968, EC 4.2.1.33). Catalysed by 3-isopropylmalate/(R)-2-methylmalate dehydratase large subunit: B6259_00595; 3-isopropylmalate/(R)-2-methylmalate dehydratase small subunit: B6259_00600. Then: (2R,3S)-3-Isopropylmalate <=> 2-Isopropylmaleate + H2O (R04001, EC 4.2.1.33). Catalysed by 3-isopropylmalate/(R)-2-methylmalate dehydratase large subunit: B6259_00595; 3-isopropylmalate/(R)-2-methylmalate dehydratase small subunit: B6259_00600.
3) (2R,3S)-3-Isopropylmalate => 4-Methyl-2-oxopentanoate. (2R,3S)-3-Isopropylmalate + NAD+ <=> (2S)-2-Isopropyl-3-oxosuccinate + NADH + H+ (R04426, EC 1.1.1.85). Catalysed by 3-isopropylmalate dehydrogenase: B6259_09005. Then: 4-Methyl-2-oxopentanoate + CO2 <=> (2S)-2-Isopropyl-3-oxosuccinate (R01652). Non-enzymatic.

Cysteine biosynthesis, serine => cysteine (module M00021, complete in this genome):
1) L-Serine <=> O-Acetyl-L-serine. L-Serine + Acetyl-CoA <=> O-Acetyl-L-serine + CoA (R00586, EC 2.3.1.30). Catalysed by serine O-acetyltransferase: B6259_01700.
2) O-Acetyl-L-serine + Hydrogen sulfide <=> L-Cysteine. O-Acetyl-L-serine + Hydrogen sulfide <=> L-Cysteine + Acetate (R00897, EC 2.5.1.47). Catalysed by cysteine synthase: B6259_08195.

Riboflavin biosynthesis, plants and bacteria, GTP => riboflavin/FMN/FAD (module M00125, partly present):
1) GTP <=> 2,5-Diamino-6-(5-phospho-D-ribosylamino)pyrimidin-4(3H)-one. GTP + 4 H2O <=> Formate + 2,5-Diamino-6-(5-phospho-D-ribosylamino)pyrimidin-4(3H)-one + 2 Orthophosphate (R00425, EC 3.5.4.25). Catalysed by 3,4-dihydroxy 2-butanone 4-phosphate synthase / GTP cyclohydrolase II: B6259_06395.
2) 2,5-Diamino-6-(5-phospho-D-ribosylamino)pyrimidin-4(3H)-one <=> 5-Amino-6-(5'-phosphoribosylamino)uracil. 2,5-Diamino-6-(5-phospho-D-ribosylamino)pyrimidin-4(3H)-one + H2O <=> 5-Amino-6-(5'-phosphoribosylamino)uracil + Ammonia (R03459, EC 3.5.4.26). Catalysed by diaminohydroxyphosphoribosylaminopyrimidine deaminase / 5-amino-6-(5-phosphoribosylamino)uracil reductase: B6259_06385.
3) 5-Amino-6-(5'-phosphoribosylamino)uracil <=> 5-Amino-6-(5'-phospho-D-ribitylamino)uracil. 5-Amino-6-(5'-phospho-D-ribitylamino)uracil + NADP+ <=> 5-Amino-6-(5'-phosphoribosylamino)uracil + NADPH + H+ (R03458, EC 1.1.1.193). Catalysed by diaminohydroxyphosphoribosylaminopyrimidine deaminase / 5-amino-6-(5-phosphoribosylamino)uracil reductase: B6259_06385.
4) 5-Amino-6-(5'-phospho-D-ribitylamino)uracil <=> 5-Amino-6-(1-D-ribitylamino)uracil. Reaction R07280. No gene is listed for this step.
5) New starting compound: D-Ribulose 5-phosphate <=> L-3,4-Dihydroxybutan-2-one 4-phosphate. D-Ribulose 5-phosphate <=> L-3,4-Dihydroxybutan-2-one 4-phosphate + Formate (R07281, EC 4.1.99.12). Catalysed by 3,4-dihydroxy 2-butanone 4-phosphate synthase / GTP cyclohydrolase II: B6259_06395.
6) 5-Amino-6-(1-D-ribitylamino)uracil + L-3,4-Dihydroxybutan-2-one 4-phosphate <=> 6,7-Dimethyl-8-(D-ribityl)lumazine. 5-Amino-6-(1-D-ribitylamino)uracil + L-3,4-Dihydroxybutan-2-one 4-phosphate <=> 6,7-Dimethyl-8-(D-ribityl)lumazine + 2 H2O + Orthophosphate (R04457, EC 2.5.1.78). Catalysed by 6,7-dimethyl-8-ribityllumazine synthase: B6259_06400.
7) 6,7-Dimethyl-8-(D-ribityl)lumazine <=> Riboflavin. 2 6,7-Dimethyl-8-(D-ribityl)lumazine <=> Riboflavin + 5-Amino-6-(1-D-ribitylamino)uracil (R00066, EC 2.5.1.9). Catalysed by riboflavin synthase: B6259_06390.
8) Riboflavin <=> FMN. ATP + Riboflavin <=> ADP + FMN (R00549, EC 2.7.1.26). Catalysed by riboflavin kinase / FMN adenylyltransferase: B6259_10020.
9) FMN <=> FAD. ATP + FMN <=> Diphosphate + FAD (R00161, EC 2.7.7.2). Catalysed by riboflavin kinase / FMN adenylyltransferase: B6259_10020.

C5 isoprenoid biosynthesis, non-mevalonate pathway (module M00096, partly present):
1) D-Glyceraldehyde 3-phosphate + Pyruvate <=> 1-Deoxy-D-xylulose 5-phosphate. Pyruvate + D-Glyceraldehyde 3-phosphate <=> 1-Deoxy-D-xylulose 5-phosphate + CO2 (R05636, EC 2.2.1.7). Catalysed by 1-deoxy-D-xylulose-5-phosphate synthase: B6259_06170.
2) 1-Deoxy-D-xylulose 5-phosphate <=> 2-C-Methyl-D-erythritol 4-phosphate. 2-C-Methyl-D-erythritol 4-phosphate + NADP+ <=> 1-Deoxy-D-xylulose 5-phosphate + NADPH + H+ (R05688, EC 1.1.1.267). Catalysed by 1-deoxy-D-xylulose-5-phosphate reductoisomerase: B6259_05390.
3) 2-C-Methyl-D-erythritol 4-phosphate <=> 4-(Cytidine 5'-diphospho)-2-C-methyl-D-erythritol. 2-C-Methyl-D-erythritol 4-phosphate + CTP <=> 4-(Cytidine 5'-diphospho)-2-C-methyl-D-erythritol + Diphosphate (R05633, EC 2.7.7.60). Catalysed by 2-C-methyl-D-erythritol 4-phosphate cytidylyltransferase: B6259_07470.
4) 4-(Cytidine 5'-diphospho)-2-C-methyl-D-erythritol <=> 2-Phospho-4-(cytidine 5'-diphospho)-2-C-methyl-D-erythritol. 4-(Cytidine 5'-diphospho)-2-C-methyl-D-erythritol + ATP <=> 2-Phospho-4-(cytidine 5'-diphospho)-2-C-methyl-D-erythritol + ADP (R05634, EC 2.7.1.148). Catalysed by 4-diphosphocytidyl-2-C-methyl-D-erythritol kinase: B6259_03470.
5) 2-Phospho-4-(cytidine 5'-diphospho)-2-C-methyl-D-erythritol <=> 2-C-Methyl-D-erythritol 2,4-cyclodiphosphate. 2-Phospho-4-(cytidine 5'-diphospho)-2-C-methyl-D-erythritol <=> 2-C-Methyl-D-erythritol 2,4-cyclodiphosphate + CMP (R05637, EC 4.6.1.12). Catalysed by 2-C-methyl-D-erythritol 2,4-cyclodiphosphate synthase: B6259_07465.
6) 2-C-Methyl-D-erythritol 2,4-cyclodiphosphate <=> 1-Hydroxy-2-methyl-2-butenyl 4-diphosphate. 2-C-Methyl-D-erythritol 2,4-cyclodiphosphate + 2 Reduced ferredoxin <=> 1-Hydroxy-2-methyl-2-butenyl 4-diphosphate + H2O + 2 Oxidized ferredoxin (R08689, EC 1.17.7.1). Catalysed by (E)-4-hydroxy-3-methylbut-2-enyl-diphosphate synthase: B6259_05380. Alternatively: 1-Hydroxy-2-methyl-2-butenyl 4-diphosphate + H2O + Oxidized flavodoxin <=> 2-C-Methyl-D-erythritol 2,4-cyclodiphosphate + Reduced flavodoxin (R10859, EC 1.17.7.3). Catalysed by (E)-4-hydroxy-3-methylbut-2-enyl-diphosphate synthase: B6259_05380.
7) 1-Hydroxy-2-methyl-2-butenyl 4-diphosphate <=> Isopentenyl diphosphate. Reaction R05884. No gene is listed for this step.
8) Isopentenyl diphosphate <=> Dimethylallyl diphosphate. Reaction R01123. No gene is listed for this step.

Shikimate pathway, phosphoenolpyruvate + erythrose-4P => chorismate (module M00022, partly present):
1) Phosphoenolpyruvate + D-Erythrose 4-phosphate <=> 2-Dehydro-3-deoxy-D-arabino-heptonate 7-phosphate. Phosphoenolpyruvate + D-Erythrose 4-phosphate + H2O <=> 2-Dehydro-3-deoxy-D-arabino-heptonate 7-phosphate + Orthophosphate (R01826, EC 2.5.1.54). Catalysed by 3-deoxy-7-phosphoheptulonate synthase: B6259_08855, B6259_10110.
2) 2-Dehydro-3-deoxy-D-arabino-heptonate 7-phosphate <=> 3-Dehydroquinate. 2-Dehydro-3-deoxy-D-arabino-heptonate 7-phosphate <=> 3-Dehydroquinate + Orthophosphate (R03083, EC 4.2.3.4). Catalysed by 3-dehydroquinate synthase: B6259_08865.
3) 3-Dehydroquinate <=> 3-Dehydroshikimate. 3-Dehydroquinate <=> 3-Dehydroshikimate + H2O (R03084, EC 4.2.1.10). Catalysed by 3-dehydroquinate dehydratase II: B6259_04255.
4) 3-Dehydroshikimate <=> Shikimate. Reaction R02413. No gene is listed for this step.
5) Shikimate <=> Shikimate 3-phosphate. Reaction R02412. No gene is listed for this step.
6) Shikimate 3-phosphate <=> 5-O-(1-Carboxyvinyl)-3-phosphoshikimate. Phosphoenolpyruvate + Shikimate 3-phosphate <=> Orthophosphate + 5-O-(1-Carboxyvinyl)-3-phosphoshikimate (R03460, EC 2.5.1.19). Catalysed by 3-phosphoshikimate 1-carboxyvinyltransferase: B6259_08870.
7) 5-O-(1-Carboxyvinyl)-3-phosphoshikimate <=> Chorismate. 5-O-(1-Carboxyvinyl)-3-phosphoshikimate <=> Chorismate + Orthophosphate (R01714, EC 4.2.3.5). Catalysed by chorismate synthase: B6259_08875.

Ornithine-ammonia cycle (module M00978, partly present):
1) Ammonia <=> L-Glutamine. ATP + L-Glutamate + Ammonia <=> ADP + Orthophosphate + L-Glutamine (R00253, EC 6.3.1.2). Catalysed by glutamine synthetase: B6259_06825, B6259_07560.
2) L-Glutamine <=> Carbamoyl phosphate. 2 ATP + L-Glutamine + HCO3- + H2O <=> 2 ADP + Orthophosphate + L-Glutamate + Carbamoyl phosphate (R00575, EC 6.3.5.5). Catalysed by carbamoyl-phosphate synthase large subunit: B6259_04065; carbamoyl-phosphate synthase small subunit: B6259_04060.
3) Carbamoyl phosphate <=> L-Citrulline. Carbamoyl phosphate + L-Ornithine <=> Orthophosphate + L-Citrulline (R01398, EC 2.1.3.3). Catalysed by ornithine carbamoyltransferase: B6259_00735.
4) L-Citrulline <=> N-(L-Arginino)succinate. ATP + L-Citrulline + L-Aspartate <=> AMP + Diphosphate + N-(L-Arginino)succinate (R01954, EC 6.3.4.5). Catalysed by argininosuccinate synthase: B6259_00710.
5) N-(L-Arginino)succinate <=> L-Arginine. N-(L-Arginino)succinate <=> Fumarate + L-Arginine (R01086, EC 4.3.2.1). Catalysed by argininosuccinate lyase: B6259_09700.
6) L-Arginine <=> CO2 + Ammonia. Reaction R13308. No gene is listed for this step.

Pantothenate biosynthesis, valine/L-aspartate => pantothenate (module M00119, partly present):
1) L-Valine <=> 3-Methyl-2-oxobutanoic acid. Reaction R01214 (B6259_04010), as in step 5 of module M00019.
2) 3-Methyl-2-oxobutanoic acid <=> 2-Dehydropantoate. 5,10-Methylenetetrahydrofolate + 3-Methyl-2-oxobutanoic acid + H2O <=> Tetrahydrofolate + 2-Dehydropantoate (R01226, EC 2.1.2.11). Catalysed by 3-methyl-2-oxobutanoate hydroxymethyltransferase: B6259_01875.
3) 2-Dehydropantoate <=> (R)-Pantoate. Reaction R02472. No gene is listed for this step.
4) New starting compound: L-Aspartate <=> beta-Alanine. L-Aspartate <=> beta-Alanine + CO2 (R00489, EC 4.1.1.11). Catalysed by aspartate 1-decarboxylase: B6259_01885.
5) (R)-Pantoate + beta-Alanine <=> Pantothenate. ATP + (R)-Pantoate + beta-Alanine <=> AMP + Diphosphate + Pantothenate (R02473, EC 6.3.2.1). Catalysed by pantoate--beta-alanine ligase: B6259_01880.

C10-C20 isoprenoid biosynthesis, bacteria (module M00364, partly present):
1) Dimethylallyl diphosphate + Isopentenyl diphosphate <=> Geranyl diphosphate. Dimethylallyl diphosphate + Isopentenyl diphosphate <=> Diphosphate + Geranyl diphosphate (R01658, EC 2.5.1.1). Catalysed by geranylgeranyl diphosphate synthase, type II: B6259_03965.
2) Geranyl diphosphate + Isopentenyl diphosphate <=> trans,trans-Farnesyl diphosphate. Geranyl diphosphate + Isopentenyl diphosphate <=> Diphosphate + trans,trans-Farnesyl diphosphate (R02003, EC 2.5.1.10). Catalysed by geranylgeranyl diphosphate synthase, type II: B6259_03965.
3) trans,trans-Farnesyl diphosphate + Isopentenyl diphosphate <=> Geranylgeranyl diphosphate. trans,trans-Farnesyl diphosphate + Isopentenyl diphosphate <=> Diphosphate + Geranylgeranyl diphosphate (R02061, EC 2.5.1.29). Catalysed by geranylgeranyl diphosphate synthase, type II: B6259_03965.

Trehalose biosynthesis, D-glucose-1P => trehalose (module M00565, partly present):
1) D-Glucose 1-phosphate <=> ADP-glucose. ATP + D-Glucose 1-phosphate <=> Diphosphate + ADP-glucose (R00948, EC 2.7.7.27). Catalysed by glucose-1-phosphate adenylyltransferase: B6259_09035, B6259_09040.
2) ADP-glucose <=> Amylose. ADP-glucose + Amylose <=> ADP + Amylose (R02421, EC 2.4.1.21). Catalysed by starch synthase: B6259_09030.
3) Amylose <=> Starch (R02110, EC 2.4.1.18). Catalysed by 1,4-alpha-glucan branching enzyme: B6259_08470, B6259_09045.
4) Starch <=> Maltodextrin. Reaction R11261. No gene is listed for this step.
5) Maltodextrin <=> 1-alpha-D-[(1->4)-alpha-D-Glucosyl](n-1)-alpha-D-glucopyranoside. Reaction R01824. No gene is listed for this step.
6) 1-alpha-D-[(1->4)-alpha-D-Glucosyl](n-1)-alpha-D-glucopyranoside <=> alpha,alpha-Trehalose. Reaction R11256. No gene is listed for this step.

Further reactions:
* Acetyl-CoA <=> Acetoacetyl-CoA. 2 Acetyl-CoA <=> CoA + Acetoacetyl-CoA (R00238, EC 2.3.1.9). Catalysed by acetyl-CoA C-acetyltransferase: B6259_06370.
* L-Glutamate <=> L-Glutamyl-tRNA(Glu). tRNA(Glu) + L-Glutamate + ATP <=> L-Glutamyl-tRNA(Glu) + Diphosphate + AMP (R05578, EC 6.1.1.17). Catalysed by glutamyl-tRNA synthetase: B6259_06375, B6259_06895.
* 2-Phosphoglycolate <=> Glycolate. 2-Phosphoglycolate + H2O <=> Glycolate + Orthophosphate (R01334, EC 3.1.3.18). Catalysed by phosphoglycolate phosphatase: B6259_00890, B6259_08460.
* Glyoxylate + L-Glutamate <=> 2-Oxoglutarate + Glycine. Glycine + 2-Oxoglutarate <=> Glyoxylate + L-Glutamate (R00372, EC 2.6.1.-). Catalysed by 2-aminoadipate transaminase: B6259_01490.
* Glycine <=> L-Serine. 5,10-Methylenetetrahydrofolate + Glycine + H2O <=> Tetrahydrofolate + L-Serine (R00945, EC 2.1.2.1). Catalysed by glycine hydroxymethyltransferase: glyA (B6259_04210).
* D-Fructose 6-phosphate <=> D-Mannose 6-phosphate. D-Mannose 6-phosphate <=> D-Fructose 6-phosphate (R00772, EC 5.3.1.8). Catalysed by mannose-6-phosphate isomerase: B6259_01990.
* Anthraniloyl-CoA <=> 2-Methylquinolin-4-ol. Anthraniloyl-CoA + 2 Malonyl-CoA <=> 2-Methylquinolin-4-ol + 3 CO2 + 3 CoA (R12049, EC 2.3.1.-). Catalysed by acyl carrier protein: B6259_05580, B6259_08845.
* Indoleglycerol phosphate <=> Indole. Indoleglycerol phosphate <=> Indole + D-Glyceraldehyde 3-phosphate (R02340, EC 4.2.1.20). Catalysed by tryptophan synthase alpha chain: B6259_01155, B6259_09930; tryptophan synthase beta chain: B6259_01150, B6259_09935.
* L-Methionine <=> S-Adenosyl-L-methionine. Orthophosphate + Diphosphate + S-Adenosyl-L-methionine <=> ATP + L-Methionine + H2O (R00177, EC 2.5.1.6). Catalysed by S-adenosylmethionine synthetase: B6259_02420.
* Acetyl-CoA + Oxaloacetate <=> Citrate. Citrate + CoA <=> Acetyl-CoA + H2O + Oxaloacetate (R00351, EC 2.3.3.5). Catalysed by 2-methylcitrate synthase: B6259_03360, B6259_09065.
* Citrate <=> cis-Aconitate. Citrate <=> cis-Aconitate + H2O (R01325, EC 4.2.1.3). Catalysed by aconitate hydratase A / 2-methylisocitrate dehydratase: B6259_05800.
